One subsystem of EMBL GEMs Wolbachia endosymbiont strain TRS of Brugia malayi, a genome-scale metabolic model of Wolbachia endosymbiont strain TRS of Brugia malayi: 8 reactions and 8 genes.
The model file names no subsystems; reactions are grouped by the subsystem or pathway that their identifiers have in BiGG, VMH, KEGG or MetaCyc, so a group may be only a fragment of its pathway.

- L-Aspartate 4-semialdehyde + NADP+ + Phosphate <-> 4-Phospho-L-aspartate + H+ + NADPH in the cytosol. Aspartate-semialdehyde dehydrogenase (EC 1.2.1.11), encoded by WP_011256244.1.
- L-Aspartate + ATP <-> 4-Phospho-L-aspartate + ADP in the cytosol. Aspartate kinase (EC 2.7.2.4), encoded by WP_041571569.1.
- L-Aspartate 4-semialdehyde + Pyruvate -> 2,3-Dihydrodipicolinate + H+ + 2 H2O in the cytosol. Dihydrodipicolinate synthase, encoded by WP_011256411.1.
- 2,3-Dihydrodipicolinate + H+ + NADPH -> NADP+ + 2,3,4,5-Tetrahydrodipicolinate in the cytosol. Dihydrodipicolinate reductase (NADPH) (EC 1.3.1.26), encoded by WP_011256378.1.
- H2O + Succinyl-CoA + 2,3,4,5-Tetrahydrodipicolinate -> CoA + N-Succinyl-2-L-amino-6-oxoheptanedioate in the cytosol. Tetrahydrodipicolinate succinylase (EC 2.3.1.117), encoded by WP_011256647.1.
- 2-Oxoglutarate + N-Succinyl-LL-2,6-diaminoheptanedioate <-> L-Glutamate + N-Succinyl-2-L-amino-6-oxoheptanedioate in the cytosol. Succinyldiaminopimelate transaminase (EC 2.6.1.17), encoded by WP_011256330.1.
- H2O + N-Succinyl-LL-2,6-diaminoheptanedioate -> LL-2,6-Diaminoheptanedioate + Succinate in the cytosol. Succinyl-diaminopimelate desuccinylase (EC 3.5.1.18), encoded by WP_011256766.1.
- LL-2,6-Diaminoheptanedioate <-> Meso-2,6-Diaminoheptanedioate in the cytosol. Diaminopimelate epimerase (EC 5.1.1.7), encoded by WP_041571473.1.

Genes: WP_011256244.1, WP_041571569.1, WP_041571473.1, WP_011256378.1, WP_011256411.1, WP_011256766.1, WP_011256330.1, WP_011256647.1

Subsystem: Threonine and Lysine Metabolism